One subsystem of AGORA2 Serratia rubidaea NBRC 103169, a genome-scale metabolic model of Serratia rubidaea NBRC 103169, version 2.01: 13 reactions and 12 genes.

1. adenylsuccinate lyase, EC 4.3.2.2
   N6-(1,2-Dicarboxyethyl)-AMP ⇌ AMP + Fumarate  (cytosol)
   Genes: SR2_RS04785

2. adenylosuccinate lyase, EC 4.3.2.2
   (S)-2-[5-Amino-1-(5-phospho-D-ribosyl)imidazole-4-carboxamido]succinate ⇌ 5-Amino-1-(5-Phospho-D-ribosyl)imidazole-4-carboxamide + Fumarate  (cytosol)
   Genes: SR2_RS04785

3. Phosphoribosylaminoimidazolecarboxamide Formyltransferase, EC 2.1.2.3
   10-Formyltetrahydrofolate + 5-Amino-1-(5-Phospho-D-ribosyl)imidazole-4-carboxamide ⇌ 5-Formamido-1-(5-phospho-D-ribosyl)imidazole-4-carboxamide + 5,6,7,8-Tetrahydrofolate  (cytosol)
   Genes: SR2_RS22300 and SR2_RS22300

4. IMP Cyclohydrolase, EC 2.1.2.3, 3.5.4.10
   H2O + IMP ⇌ 5-Formamido-1-(5-phospho-D-ribosyl)imidazole-4-carboxamide  (cytosol)
   Genes: SR2_RS22300 and SR2_RS22300

5. Glutamine Phosphoribosyldiphosphate Amidotransferase, EC 2.4.2.14
   L-glutamine + H2O + 5-Phospho-alpha-D-ribose 1-diphosphate → L-glutamate + Diphosphate + 5-Phospho-beta-D-ribosylamine  (cytosol)
   Genes: SR2_RS08380

6. phosphoribosylglycinamide synthetase, EC 6.3.4.13
   ATP + Glycine + 5-Phospho-beta-D-ribosylamine → ADP + N1-(5-Phospho-D-ribosyl)glycinamide + H+ + phosphate  (cytosol)
   Genes: SR2_RS22295

7. phosphoribosylglycinamide formyltransferase, irreversible, EC 2.1.2.2
   10-Formyltetrahydrofolate + N1-(5-Phospho-D-ribosyl)glycinamide → N2-Formyl-N1-(5-phospho-D-ribosyl)glycinamide + H+ + 5,6,7,8-Tetrahydrofolate  (cytosol)
   Genes: SR2_RS14565

8. Phosphoribosylformylglycinamidine Synthase, EC 6.3.5.3
   ATP + N2-Formyl-N1-(5-phospho-D-ribosyl)glycinamide + L-glutamine + H2O → ADP + 2-(Formamido)-N1-(5-phospho-D-ribosyl)acetamidine + L-glutamate + H+ + phosphate  (cytosol)
   Genes: unknown gene and SR2_RS15065 and SR2_RS15065

9. phosphoribosylaminoimidazole synthase, EC 6.3.3.1
   ATP + 2-(Formamido)-N1-(5-phospho-D-ribosyl)acetamidine → ADP + 5-amino-1-(5-phospho-D-ribosyl)imidazole + 2 H+ + phosphate  (cytosol)
   Genes: SR2_RS14560

10. Phosphoribosylaminoimidazole carboxylase, EC 4.1.1.21
   5-amino-1-(5-phospho-D-ribosyl)imidazole + ATP + Bicarbonate → 5-amino-1-(5-phospho-D-ribosyl)imidazole-4-carboxylate + ADP + H+ + phosphate  (cytosol)
   Genes: SR2_RS20835 and SR2_RS20830

11. phosphoribosylaminoimidazolesuccinocarboxamide synthase, EC 6.3.2.6
   5-amino-1-(5-phospho-D-ribosyl)imidazole-4-carboxylate + L-aspartate + ATP → (S)-2-[5-Amino-1-(5-phospho-D-ribosyl)imidazole-4-carboxamido]succinate + ADP + H+ + phosphate  (cytosol)
   Genes: SR2_RS14500

12. GAR transformylase-T, EC 2.1.2.-
   ATP + Formate + N1-(5-Phospho-D-ribosyl)glycinamide → ADP + N2-Formyl-N1-(5-phospho-D-ribosyl)glycinamide + H+ + phosphate  (cytosol)
   Genes: SR2_RS00765

13. Insosine Kinase, EC 2.7.1.73
   ATP + Inosine → ADP + H+ + IMP  (cytosol)
   Genes: SR2_RS15530

Genes: SR2_RS04785, SR2_RS22300, SR2_RS20835, SR2_RS20830, SR2_RS14565, SR2_RS00765, SR2_RS08380, SR2_RS15530, SR2_RS22295, SR2_RS14560, SR2_RS14500, SR2_RS15065

Subsystem: Purine synthesis